Phosphatidylcholine Biosynthesis PC(20:4(8Z,11Z,14Z,17Z)/18:3(9Z,12Z,15Z)) (PW168253)

Organism: Rattus norvegicus
Category: Metabolic
Propagated by homology from PW015618

Summary
Phosphatidylcholines (PC) are a class of phospholipids that incorporate a phosphocholine headgroup into a diacylglycerol backbone. They are the most abundant phospholipid in eukaryotic cell membranes and has both structural and signalling roles. In eukaryotes, there exist two phosphatidylcholine biosynthesis pathways: the Kennedy pathway and the methylation pathway. The Kennedy pathway begins with the direct phosphorylation of free choline into phosphocholine followed by conversion into CDP-choline and subsequently phosphatidylcholine. It is the major synthesis route in animals. The methylation pathway involves the 3 successive methylations of phosphatidylethanolamine to form phosphatidylcholine. The first reaction of the Kennedy pathway involves the cytosol-localized enzyme choline/ethanolamine kinase catalyzing the conversion of choline into phosphocholine. Second, choline-phosphate cytidylyltransferase, localized to the endoplasmic reticulum membrane, catalyzes the conversion of phosphocholine to CDP-choline. Last, choline/ethanolaminephosphotransferase catalyzes phosphatidylcholine biosynthesis from CDP-choline. It requires either magnesium or manganese ions as cofactors. A parallel Kennedy pathway forms phosphatidylethanolamine from ethanolamine - the only difference being a different enzyme, ethanolamine-phosphate cytidylyltransferase, catalyzing the second step. Phosphatidylethanolamine is also synthesized from phosphatidylserine in the mitochondrial membrane by phosphatidylserine decarboxylase. Phosphatidylethanolamine funnels into the methylation pathway in which phosphatidylethanolamine N-methyltransferase (PEMT) then catalyzes three sequential N-methylation steps to convert phosphatidylethanolamine to phosphatidylcholine. PEMT uses S-adenosyl-L-methionine as a methyl donor.

Reactions among these elements
1. Ethanolamine + Adenosine triphosphate => O-Phosphoethanolamine + Adenosine diphosphate + Hydrogen Ion; catalysed by Choline/ethanolamine kinase (Chka)
2. Cytidine triphosphate + O-Phosphoethanolamine => Pyrophosphate + CDP-ethanolamine; catalysed by Ethanolamine-phosphate cytidylyltransferase (Pcyt2)
3. CDP-ethanolamine + DG(20:4(8Z,11Z,14Z,17Z)/18:3(9Z,12Z,15Z)/0:0) => Cytidine monophosphate + PE(20:4(8Z,11Z,14Z,17Z)/18:3(9Z,12Z,15Z)); catalysed by Choline/ethanolaminephosphotransferase
4. S-Adenosylmethionine + PE(20:4(8Z,11Z,14Z,17Z)/18:3(9Z,12Z,15Z)) => S-Adenosylhomocysteine + PE-NMe(20:4(8Z,11Z,14Z,17Z)/18:3(9Z,12Z,15Z)); catalysed by Phosphatidylethanolamine N-methyltransferase
5. PE-NMe(20:4(8Z,11Z,14Z,17Z)/18:3(9Z,12Z,15Z)) + S-Adenosylmethionine => PE-NMe2(20:4(8Z,11Z,14Z,17Z)/18:3(9Z,12Z,15Z)) + S-Adenosylhomocysteine; catalysed by Phosphatidylethanolamine N-methyltransferase
6. S-Adenosylmethionine + PE-NMe2(20:4(8Z,11Z,14Z,17Z)/18:3(9Z,12Z,15Z)) => S-Adenosylhomocysteine + PC(20:4(8Z,11Z,14Z,17Z)/18:3(9Z,12Z,15Z)); catalysed by Phosphatidylethanolamine N-methyltransferase
7. Choline + Adenosine triphosphate => Phosphorylcholine + Adenosine diphosphate; catalysed by Choline/ethanolamine kinase (Chka)
8. Phosphorylcholine + Cytidine triphosphate + Hydrogen Ion => CDP-Choline + Pyrophosphate; catalysed by Choline-phosphate cytidylyltransferase (Pcyt1a)
9. CDP-Choline + DG(20:4(8Z,11Z,14Z,17Z)/18:3(9Z,12Z,15Z)/0:0) => Cytidine monophosphate + Hydrogen Ion + PC(20:4(8Z,11Z,14Z,17Z)/18:3(9Z,12Z,15Z)); catalysed by Choline/ethanolaminephosphotransferase
10. Phosphorylcholine => CDP-Choline; catalysed by Choline-phosphate cytidylyltransferase A (Pcyt2)
11. PS(20:4(8Z,11Z,14Z,17Z)/18:3(9Z,12Z,15Z)) => PE(20:4(8Z,11Z,14Z,17Z)/18:3(9Z,12Z,15Z)) + Carbon dioxide; catalysed by Phosphatidylserine decarboxylase

Proteins
Ethanolamine-phosphate cytidylyltransferase (Pcyt2, Q6AZ30); Ethanolamine-phosphate cytidylyltransferase (Pcyt2, O88637); Phosphatidylethanolamine N-methyltransferase (Pemt, Q08388); Phosphatidylethanolamine N-methyltransferase (Pemt, Q5BK89); Choline-phosphate cytidylyltransferase; Choline/ethanolamine kinase; Choline/EthanolaminePhosphoTransferase

Genes in the diagram
Pcyt1b, Etnk2, Selenoi, Pisd

Metabolites
Adenosine diphosphate; Adenosine triphosphate; Carbon dioxide; CDP-Choline; CDP-ethanolamine; Choline; Cytidine monophosphate; Cytidine triphosphate; DG(20:4(8Z,11Z,14Z,17Z)/18:3(9Z,12Z,15Z)/0:0); Ethanolamine; Hydrogen Ion; O-Phosphoethanolamine; PC(20:4(8Z,11Z,14Z,17Z)/18:3(9Z,12Z,15Z)); PE(20:4(8Z,11Z,14Z,17Z)/18:3(9Z,12Z,15Z)); PE-NMe(20:4(8Z,11Z,14Z,17Z)/18:3(9Z,12Z,15Z)); PE-NMe2(20:4(8Z,11Z,14Z,17Z)/18:3(9Z,12Z,15Z)); Phosphorylcholine; PS(20:4(8Z,11Z,14Z,17Z)/18:3(9Z,12Z,15Z)); Pyrophosphate; S-Adenosylhomocysteine; S-Adenosylmethionine